4-aminobutanoate degradation III in an organism or community that the file does not name
Subsystem of GCA_013009555.1 (dienerlab/2026_strain_course), a genome-scale metabolic model of an organism or community that the file does not name. It holds 4 reactions and 1 gene.

1. Succinate-semialdehyde:NAD+ oxidoreductase, EC 1.2.1.16
   H2O + NAD + 4-Oxobutanoate -> 2 H+ + NADH + Succinate  (cytosol)
   Genes: CP046176_1_517

2. Succinate-semialdehyde:NADP+ oxidoreductase, EC 1.2.1.16
   H2O + NADP + 4-Oxobutanoate -> 2 H+ + NADPH + Succinate  (cytosol)
   Genes: CP046176_1_517

3. 4-hydroxybutanoate:NADP+ oxidoreductase, EC 1.2.1.16
   H+ + NADPH + 4-Oxobutanoate -> NADP + 4-Hydroxybutanoate  (cytosol)
   Genes: CP046176_1_517

4. 4-Hydroxybutanoate:NAD+ oxidoreductase, EC 1.2.1.16
   H+ + NADH + 4-Oxobutanoate <-> NAD + 4-Hydroxybutanoate  (cytosol)
   Genes: CP046176_1_517